YL58 (AGStecher/OMM12-Resource): cob(II)yrinate a,c-diamide biosynthesis II (late cobalt incorporation)
Organism: Blautia producta
5 reactions and 4 genes.

1. S-Adenosyl-L-methionine:uroporphyrin-III C-methyltransferase, EC 2.1.1.107
   2 S-Adenosyl-L-methionine + UroporphyrinogenIII <-> H+ + 2 S-Adenosyl-homocysteine + Precorrin 2  (cytosol)
   Genes: QQQ92853_1

2. S-adenosyl-L-methionine:uroporphyrinogen-III C-methyltransferase, EC 2.1.1.107
   S-Adenosyl-L-methionine + UroporphyrinogenIII <-> H+ + S-Adenosyl-homocysteine + Precorrin 1  (cytosol)
   Genes: QQQ92853_1

3. S-adenosyl-L-methionine:precorrin-1 C-methyltransferase, EC 2.1.1.107
   S-Adenosyl-L-methionine + Precorrin 1 <-> S-Adenosyl-homocysteine + Precorrin 2  (cytosol)
   Genes: QQQ92853_1

4. rxn06887, EC 6.3.5.9
   2 H2O + 2 ATP + 2 L-Glutamine + Hydrogenobyrinate -> 2 Phosphate + 2 H+ + 2 ADP + 2 L-Glutamate + Hydrogenobyrinate diamide  (cytosol)
   Genes: QQQ92836_1

5. hydrogenobyrinic-acid-a,c-diamide:cobalt cobalt-ligase (ADP-forming), EC 6.6.1.2
   H2O + ATP + Co2+ + Hydrogenobyrinate diamide <-> Phosphate + 5 H+ + ADP + Cob(II)yrinate diamide  (cytosol)
   Genes: QQQ92867_1 and QQQ95111_1

Genes: QQQ92853_1, QQQ92867_1, QQQ95111_1, QQQ92836_1